One subsystem of Path2Models BMID000000140375, a genome-scale metabolic model of Ehrlichia ruminantium (strain Gardel): 1 reaction and 1 gene.
The model assigns no subsystems; reactions are grouped by the KEGG pathway of their KEGG reaction, so a group may be only a fragment of its pathway. Arrows are two-way because the pipeline did not curate directions.

1. sedoheptulose-7-phosphate:D-glyceraldehyde-3-phosphate glycolaldehydetransferase, EC 2.2.1.-, 2.2.1.1
   sedoheptulose 7-phosphate(2-) + 1-deoxy-1-imino-D-erythrose 4-phosphate <=> 3-amino-3-deoxy-D-fructose 6-phosphate + D-ribose 5-phosphate  (intracellular)
   Genes: ERGA_CDS_05780

Subsystem: Biosynthesis of ansamycins